Amino sugar and nucleotide sugar metabolism in Campylobacter jejuni subsp. jejuni NCTC 11168 = ATCC 700819
Subsystem of No description (dengxiao01/model_contorl), a genome-scale metabolic model of Campylobacter jejuni subsp. jejuni NCTC 11168 = ATCC 700819. It holds 8 reactions and 8 genes.
The model file names no subsystems; reactions are grouped by the subsystem or pathway that their identifiers have in BiGG, VMH, KEGG or MetaCyc, so a group may be only a fragment of its pathway.

reaction | equation | compartment | EC | gene rule | PMID
mnxr113110 | UDP-N-acetyl-alpha-D-glucosamine ⇌ UDP-2-acetamido-2,6-dideoxy-beta-L-arabino-hex-4-ulose + H2O | generic compartment 1 | 4.2.1.115 | pseB;Cj1293 | -
mnxr113228 | UDP-2-acetamido-2,6-dideoxy-beta-L-arabino-hex-4-ulose + L-glutamate ⇌ 2-oxoglutarate + UDP-4-amino-4,6-dideoxy-N-acetyl-beta-L-altrosamine | generic compartment 1 | 2.6.1.92 | pseC;Cj1294 | -
mnxr113236 | UDP + H(+) + 2,4-diacetamido-2,4,6-trideoxy-beta-L-altrose ⇌ UDP-2,4-diacetamido-2,4,6-trideoxy-beta-L-altrose + H2O | generic compartment 1 | 3.6.1.57 | pseG;Cj1312 | -
mnxr113548 | CTP + N,N-diacetyllegionaminate ⇌ diphosphate + CMP-N,N-diacetyllegionaminate | generic compartment 1 | 2.7.7.82 | legF;ptmB;Cj1331 | -
mnxr113660 | N,N-diacetyllegionaminate + phosphate ⇌ phosphoenolpyruvate + 2,4-diacetamido-2,4,6-trideoxy-alpha-D-mannopyranose + H2O | generic compartment 1 | 2.5.1.101 | legI;neuB2;Cj1327 | -
mnxr113242 | 2,4-diacetamido-2,4,6-trideoxy-beta-L-altrose + phosphoenolpyruvate + H2O ⇌ pseudaminate + phosphate | generic compartment 1 | 2.5.1.97 | pseI;neuB3;Cj1317 | -
mnxr113244 | CTP + pseudaminate ⇌ diphosphate + CMP-pseudaminate | generic compartment 1 | 2.7.7.81 | pseF;Cj1311 | -
mnxr113552 | UDP + H(+) + 2,4-diacetamido-2,4,6-trideoxy-alpha-D-mannopyranose ⇌ UDP-N,N'-diacetylbacillosamine + H2O | generic compartment 1 | 3.2.1.184 | legG;neuC2;Cj1328 | -